1752-0509-4-140-s5 (pvilaca/metabolicmodels): Reactions with no subsystem
Organism: Mus musculus
10 reactions.

- ATP C10H12N5O13P3 + H2O -> ADP C10H12N5O10P2 + H+ + Phosphate in the cytosol. DM_atp(c), no gene assigned.
- 4 Ferrocytochrome C [mitochondrion] + 8 H+ [mitochondrion] + O2 [mitochondrion] -> 4 H+ [cytosol] + 4 Ferricytochrome c [mitochondrion] + 2 H2O [mitochondrion]. Cytochromecoxidase,mitochondrialComplexIV (EC 1.9.3.1), no gene assigned.
- 4 Ferrocytochrome C [mitochondrion] + 7.92 H+ [mitochondrion] + O2 [mitochondrion] -> 4 H+ [cytosol] + 4 Ferricytochrome c [mitochondrion] + 1.96 H2O [mitochondrion] + 0.02 Superoxide anion [mitochondrion]. Cytochrome c oxidase, mitochondrial Complex IV, no gene assigned. Closed in the default model.
- Ferrocytochrome C -> e-(m) + Ferricytochrome c in the mitochondrion. CytOxe-, no gene assigned.
- e-(m) + O2 -> Superoxide anion in the mitochondrion. SOProd, no gene assigned.
- 2 H+ [cytosol] + Phosphate [cytosol] <-> 2 H+ [mitochondrion] + Phosphate [mitochondrion]. Phosphate mitochondrial transport via proton symport, no gene assigned.
- 0.6 ala-L(c) + 0.033 AMP C10H12N5O7P + 0.377 arg-L(c) + 0.2881 asn-L(c) + 0.359 asp-L(c) + 43.153 ATP C10H12N5O13P3 + 0.018 Chsterol c + 0.003 Cardiolipin (homo sapiens) + 0.0551 CMP C9H12N3O8P + 0.145 cys-L(c) + 0.0148 DAMP C10H12N5O6P + 0.0099 DCMP C9H12N3O7P + 0.0099 DGMP C10H12N5O7P + 0.0148 DTMP C10H13N2O8P + 0.322 gln-L(c) + 0.386 glu-L(c) + 0.538 Glycine + 0.0624 GMP C10H12N5O8P + 43.153 H2O + 0.143 his-L(c) + 0.324 ile-L(c) + 0.564 leu-L(c) + 0.57 lys-L(c) + 0.138 met-L(c) + 0.01 Phosphatidylinositol (homo sapiens) + 0.069 Phosphatidylcholine (homo sapiens) + 0.026 Phosphatidylethanolamine (homo sapiens) + 0.001 Phosphatidylglycerol (homo sapiens) + 0.219 phe-L(c) + 0.313 pro-L(c) + 0.003 Phosphatidylserine (homo sapiens) + 0.43 ser-L(c) + 0.008 Sphingomyelin (homo sapiens) + 0.386 thr-L(c) + 0.044 trp-L(c) + 0.182 tyr-L(c) + 0.033 UMP C9H11N2O9P + 0.416 val-L(c) -> 43.153 ADP C10H12N5O10P2 + 43.153 H+ + 43.153 Phosphate in the cytosol. biomass_mm_1_no_glygln, no gene assigned.
- L-Gulono-1,4-lactone + O2 <-> ascb-L(c) + Hydrogen peroxide in the cytosol. L-gulono-1,4-lactone:oxygen 3-oxidoreductase, no gene assigned.
- thr-L(c) [cytosol] <-> thr-L(m) [mitochondrion]. Transport reaction, no gene assigned.
- Nicotinamide adenine dinucleotide + thr-L(m) <-> L-2-Amino-3-oxobutanoate + H+ + Nicotinamide adenine dinucleotide - reduced in the mitochondrion. L-threonine 3-dehydrogenase, mitochondrial (EC 1.1.1.103), no gene assigned.